Peroxisome - Aminobacter sp. NyZ550
KEGG pathway amio04146
Organism: Aminobacter sp. NyZ550 (Prokaryotes > Bacteria > Alphaproteobacteria > Aminobacter)
The steps and any description are KEGG's general ones. This genome's genes are matched to them by orthology.
Only part of this genome's gene assignments is listed here.
Class: Cellular Processes > Transport and catabolism

[Genes]
  N7E70_030080: FAD-binding oxidoreductase [K00803; EC 2.5.1.26]
  nudC (N7E70_027170): NAD+ diphosphatase [K03426; EC 3.6.1.22]
  N7E70_021935: catalase [K03781; EC 1.11.1.6]
